Cofactor and Prosthetic Group Biosynthesis in an organism or community that the file does not name
Subsystem of E2M01 (sirno/niche_expansion_data), a genome-scale metabolic model of an organism or community that the file does not name. It holds 152 reactions and 132 genes.
The model file names no subsystems; reactions are grouped by the subsystem or pathway that their identifiers have in BiGG, VMH, KEGG or MetaCyc, so a group may be only a fragment of its pathway.

reaction | equation | compartment | EC | gene rule | PMID
ADCS: 4-amino-4-deoxychorismate synthase | Chorismate + L-Glutamine => 4-amino-4-deoxychorismate + L-Glutamate | cytosol | 2.6.1.85 | SEED_fig_6666666_289267_peg_1951 or (SEED_fig_6666666_289267_peg_1951 and SEED_fig_6666666_289267_peg_2129) | -
ADCL: 4-aminobenzoate synthase | 4-amino-4-deoxychorismate => 4-Aminobenzoate + H+ + Pyruvate | cytosol | 4.1.3.38 | SEED_fig_6666666_289267_peg_1284 or SEED_fig_6666666_289267_peg_1285 | -
DHPS2: Dihydropteroate synthase | 4-Aminobenzoate + 6-hydroxymethyl-dihydropterin pyrophosphate => Dihydropteroate + Diphosphate | cytosol | 2.5.1.15 | SEED_fig_6666666_289267_peg_2597 | -
DHFS: Dihydrofolate synthase | ATP + Dihydropteroate + L-Glutamate => ADP + 7,8-Dihydrofolate + H+ + Phosphate | cytosol | 6.3.2.17 | SEED_fig_6666666_289267_peg_3079 | -
DHFR: Dihydrofolate reductase | 7,8-Dihydrofolate + H+ + NADPH <=> NADP+ + 5,6,7,8-Tetrahydrofolate | cytosol | 1.5.1.3 | SEED_fig_6666666_289267_peg_438 | -
DXPS: 1-deoxy-D-xylulose 5-phosphate synthase | Glyceraldehyde 3-phosphate + H+ + Pyruvate => CO2 + 1-deoxy-D-xylulose 5-phosphate | cytosol | 2.2.1.7 | SEED_fig_6666666_289267_peg_2359 | -
DXPRIi: 1-deoxy-D-xylulose reductoisomerase | 1-deoxy-D-xylulose 5-phosphate + H+ + NADPH => 2-C-methyl-D-erythritol 4-phosphate + NADP+ | cytosol | 1.1.1.267 | SEED_fig_6666666_289267_peg_2655 | -
MEPCT: 2-C-methyl-D-erythritol 4-phosphate cytidylyltransferase | 2-C-methyl-D-erythritol 4-phosphate + CTP + H+ => 4-(cytidine 5'-diphospho)-2-C-methyl-D-erythritol + Diphosphate | cytosol | 2.7.7.60 | SEED_fig_6666666_289267_peg_2343 | -
CDPMEK: 4-(cytidine 5'-diphospho)-2-C-methyl-D-erythritol kinase | 4-(cytidine 5'-diphospho)-2-C-methyl-D-erythritol + ATP => 2-phospho-4-(cytidine 5'-diphospho)-2-C-methyl-D-erythritol + ADP + H+ | cytosol | 2.7.1.148 | SEED_fig_6666666_289267_peg_2272 | -
MECDPS: 2-C-methyl-D-erythritol 2,4-cyclodiphosphate synthase | 2-phospho-4-(cytidine 5'-diphospho)-2-C-methyl-D-erythritol => 2-C-methyl-D-erythritol 2,4-cyclodiphosphate + CMP | cytosol | 4.6.1.12 | SEED_fig_6666666_289267_peg_2344 | -
MECDPDH2: 2C-methyl-D-erythritol 2,4 cyclodiphosphate dehydratase | 2-C-methyl-D-erythritol 2,4-cyclodiphosphate + NADH => 1-hydroxy-2-methyl-2-(E)-butenyl 4-diphosphate + H2O + NAD+ | cytosol | - | SEED_fig_6666666_289267_peg_1032 | -
DMPPS: 1-hydroxy-2-methyl-2-(E)-butenyl 4-diphosphate reductase (dmpp) | H+ + 1-hydroxy-2-methyl-2-(E)-butenyl 4-diphosphate + NADH => Dimethylallyl diphosphate + H2O + NAD+ | cytosol | 1.17.1.2 | SEED_fig_6666666_289267_peg_2482 or SEED_fig_6666666_289267_peg_266 | -
DMATT: Dimethylallyltranstransferase | Dimethylallyl diphosphate + Isopentenyl diphosphate => Geranyl diphosphate + Diphosphate | cytosol | 2.5.1.1 | SEED_fig_6666666_289267_peg_2360 | -
GRTT: Geranyltranstransferase | Geranyl diphosphate + Isopentenyl diphosphate => Farnesyl diphosphate + Diphosphate | cytosol | 2.5.1.10 | SEED_fig_6666666_289267_peg_2360 | -
HEMEOS: Heme O synthase | Farnesyl diphosphate + H2O + Protoheme => Heme O + Diphosphate | cytosol | 2.5.1.- | SEED_fig_6666666_289267_peg_911 | -
OCTDPS: Octaprenyl pyrophosphate synthase | Farnesyl diphosphate + 5 Isopentenyl diphosphate => All-trans-Octaprenyl diphosphate + 5 Diphosphate | cytosol | 2.5.1.90 | SEED_fig_6666666_289267_peg_442 | -
DHNAOT4: 1,4-dihydroxy-2-naphthoate octaprenyltransferase | 1,4-Dihydroxy-2-naphthoate + H+ + All-trans-Octaprenyl diphosphate => 2-Demethylmenaquinol 8 + CO2 + Diphosphate | cytosol | 2.5.1.74 | SEED_fig_6666666_289267_peg_699 | -
AMMQLT8: S-adenosylmethione:2-demthylmenaquinole methyltransferase (menaquinone 8) | 2-Demethylmenaquinol 8 + S-Adenosyl-L-methionine => S-Adenosyl-L-homocysteine + H+ + Menaquinol 8 | cytosol | 2.1.1.163 | SEED_fig_6666666_289267_peg_2299 | -
HBZOPT: Hydroxybenzoate octaprenyltransferase | 4-Hydroxybenzoate + All-trans-Octaprenyl diphosphate => 3-Octaprenyl-4-hydroxybenzoate + Diphosphate | cytosol | 2.5.1.39 | SEED_fig_6666666_289267_peg_797 | -
OPHBDC: Octaprenyl-hydroxybenzoate decarboxylase | 3-Octaprenyl-4-hydroxybenzoate + H+ => 2-Octaprenylphenol + CO2 | cytosol | 4.1.1.98 | SEED_fig_6666666_289267_peg_934 | -
OPHHX: 2-Octaprenylphenol hydroxylase | 2-Octaprenylphenol + 0.5 O2 => 2-Octaprenyl-6-hydroxyphenol | cytosol | - | SEED_fig_6666666_289267_peg_2297 | -
UDCPDPS: Undecaprenyl diphosphate synthase | Farnesyl diphosphate + 8 Isopentenyl diphosphate => 8 Diphosphate + Undecaprenyl diphosphate | cytosol | 2.5.1, 2.5.1.31, 2.5.1. | SEED_fig_6666666_289267_peg_2657 | -
IPDPS: 1-hydroxy-2-methyl-2-(E)-butenyl 4-diphosphate reductase (ipdp) | H+ + 1-hydroxy-2-methyl-2-(E)-butenyl 4-diphosphate + NADH => H2O + Isopentenyl diphosphate + NAD+ | cytosol | 1.17.1.2 | SEED_fig_6666666_289267_peg_2482 or SEED_fig_6666666_289267_peg_266 | -
MECDPDH5: 2C-methyl-D-erythritol 2,4 cyclodiphosphate dehydratase | 2-C-methyl-D-erythritol 2,4-cyclodiphosphate + 2 Flavodoxin reduced + H+ => 2 Flavodoxin semi oxidized + 1-hydroxy-2-methyl-2-(E)-butenyl 4-diphosphate + H2O | cytosol | - | (SEED_fig_6666666_289267_peg_1032 and SEED_fig_6666666_289267_peg_2640) or (SEED_fig_6666666_289267_peg_1032 and SEED_fig_6666666_289267_peg_323) | -
PDX5PS: Pyridoxine 5'-phosphate synthase | 1-deoxy-D-xylulose 5-phosphate + NAD+ + O-Phospho-4-hydroxy-L-threonine => CO2 + H+ + 2 H2O + NADH + Pyridoxine 5'-phosphate + Phosphate | cytosol | - | SEED_fig_6666666_289267_peg_2980 and SEED_fig_6666666_289267_peg_454 | -
PDX5POi: Pyridoxine 5'-phosphate oxidase | O2 + Pyridoxine 5'-phosphate => Hydrogen peroxide + Pyridoxal 5'-phosphate | cytosol | 1.4.3.5 | SEED_fig_6666666_289267_peg_2328 | -
ALATA_D2: D-alanine transaminase | D-Alanine + Pyridoxal 5'-phosphate => Pyridoxamine 5'-phosphate + Pyruvate | cytosol | - | SEED_fig_6666666_289267_peg_718 | -
HYPOE: Hypothetical enyme | H2O + Pyridoxamine 5'-phosphate => Phosphate + Pyridoxamine | cytosol | 3.1.3.74 | - | -
PYAM5PO: Pyridoxamine 5'-phosphate oxidase | H2O + O2 + Pyridoxamine 5'-phosphate => Hydrogen peroxide + Ammonium + Pyridoxal 5'-phosphate | cytosol | 1.4.3.5 | SEED_fig_6666666_289267_peg_2328 | -
ALATA_L2: Alanine transaminase | L-Alanine + Pyridoxal 5'-phosphate => Pyridoxamine 5'-phosphate + Pyruvate | cytosol | - | SEED_fig_6666666_289267_peg_718 | -
THZPSN: Thiazole phosphate synthesis | ATP + L-Cysteine + 1-deoxy-D-xylulose 5-phosphate + L-Tyrosine => 4-Methyl-5-(2-phosphoethyl)-thiazole + L-Alanine + AMP + CO2 + H+ + H2O + Diphosphate + 4-Hydroxy-benzyl alcohol | cytosol | - | SEED_fig_6666666_289267_peg_2682 or SEED_fig_6666666_289267_peg_2815 or SEED_fig_6666666_289267_peg_309 or SEED_fig_6666666_289267_peg_891 or (SEED_fig_6666666_289267_peg_2364 and SEED_fig_6666666_289267_peg_2396 and SEED_fig_6666666_289267_peg_891) or (SEED_fig_6666666_289267_peg_2364 and SEED_fig_6666666_289267_peg_563 and SEED_fig_6666666_289267_peg_891) or (SEED_fig_6666666_289267_peg_2396 and SEED_fig_6666666_289267_peg_563 and SEED_fig_6666666_289267_peg_891) or (SEED_fig_6666666_289267_peg_2364 and SEED_fig_6666666_289267_peg_2396 and SEED_fig_6666666_289267_peg_563 and SEED_fig_6666666_289267_peg_891) | -
TMPPP: Thiamine-phosphate diphosphorylase | 2-Methyl-4-amino-5-hydroxymethylpyrimidine diphosphate + 4-Methyl-5-(2-phosphoethyl)-thiazole + H+ => Diphosphate + Thiamin monophosphate | cytosol | 2.5.1.3 | SEED_fig_6666666_289267_peg_890 | -
TMPK: Thiamine-phosphate kinase | ATP + Thiamin monophosphate => ADP + Thiamine diphosphate | cytosol | 2.7.4.16 | SEED_fig_6666666_289267_peg_2364 or SEED_fig_6666666_289267_peg_2682 | -
TDP: Thiamin pyrophosphatase | H2O + Thiamine diphosphate => H+ + Phosphate + Thiamin monophosphate | cytosol | 3.6.1.15 | SEED_fig_6666666_289267_peg_2119 | -
THZPSN3: Thiazole phosphate synthesis | ATP + Dehydroglycine + 1-deoxy-D-xylulose 5-phosphate + H+ + IscS with bound sulfur + NADPH => 4-Methyl-5-(2-phosphoethyl)-thiazole + AMP + CO2 + 2 H2O + IscS sulfur acceptor protein + NADP+ + Diphosphate | cytosol | - | SEED_fig_6666666_289267_peg_892 or (SEED_fig_6666666_289267_peg_2364 and SEED_fig_6666666_289267_peg_2396) or (SEED_fig_6666666_289267_peg_2396 and SEED_fig_6666666_289267_peg_563) or (SEED_fig_6666666_289267_peg_2364 and SEED_fig_6666666_289267_peg_2396 and SEED_fig_6666666_289267_peg_563) | -
ICYSDS: ISC Cysteine desulfuration | L-Cysteine + IscS sulfur acceptor protein => L-Alanine + IscS with bound sulfur | cytosol | - | SEED_fig_6666666_289267_peg_2396 | -
I2FE2SR: ISC [2Fe-2S] regeneration | [2Fe-1S] desulfurated iron-sulfur cluster + IscS with bound sulfur + IscU scaffold protein => 4 H+ + IscS sulfur acceptor protein + IscU with bound [2Fe-2S] cluster | cytosol | - | SEED_fig_6666666_289267_peg_2396 and SEED_fig_6666666_289267_peg_2397 | -
I2FE2SS2: ISC [2Fe-2S] Synthesis II | FADH2 + 2 Fe2+ + 2 IscS with bound sulfur + IscU with bound [2Fe-2S] cluster => FAD + 6 H+ + 2 IscS sulfur acceptor protein + IscU with two bound [2Fe-2S] clusters | cytosol | - | SEED_fig_6666666_289267_peg_2396 and SEED_fig_6666666_289267_peg_2397 and SEED_fig_6666666_289267_peg_2873 | -
I4FE4SR: ISC [4Fe-4S] Reduction | FADH2 + 2 H+ + IscU with two bound [2Fe-2S] clusters => FAD + IscU with bound [4Fe-4S] cluster | cytosol | - | SEED_fig_6666666_289267_peg_2397 | -
I4FE4ST: ISC [4Fe-4S] Transfer | 4 H+ + IscU with bound [4Fe-4S] cluster => [4Fe-4S] iron-sulfur cluster + IscU scaffold protein | cytosol | - | SEED_fig_6666666_289267_peg_2397 and SEED_fig_6666666_289267_peg_2398 | -
LIPOS: Lipoate synthase | [4Fe-4S] iron-sulfur cluster + 2 S-Adenosyl-L-methionine + H+ + NAD+ + Octanoate (protein bound) => [2Fe-2S] iron-sulfur cluster + 2 5'-Deoxyadenosine + 2 Fe2+ + Lipoate (protein bound) + 2 L-Methionine + NADH | cytosol | - | SEED_fig_6666666_289267_peg_985 | -
BTS5: Biotin synthase | [2Fe-2S] iron-sulfur cluster + S-Adenosyl-L-methionine + Dethiobiotin => [2Fe-1S] desulfurated iron-sulfur cluster + Biotin + 5'-Deoxyadenosine + H+ + L-Methionine | cytosol | - | SEED_fig_6666666_289267_peg_2203 | -
S2FE2SR: SUF [2Fe-2S] regeneration | [2Fe-1S] desulfurated iron-sulfur cluster + ATP + H2O + SufBCD scaffold complex + SufSE with bound sulfur => ADP + 5 H+ + Phosphate + SufBCD with bound [2Fe-2S] cluster + SufSE sulfur acceptor complex | cytosol | - | SEED_fig_6666666_289267_peg_310 | -
S2FE2ST: SUF [2Fe-2S] Transfer | 4 H+ + SufBCD with bound [2Fe-2S] cluster => [2Fe-2S] iron-sulfur cluster + SufBCD scaffold complex | cytosol | - | - | -
SCYSDS: SUF Cysteine desulfuration | L-Cysteine + SufSE sulfur acceptor complex => L-Alanine + SufSE with bound sulfur | cytosol | - | SEED_fig_6666666_289267_peg_310 | -
BTS3r: Biotin synthase | Dethiobiotin + 2 Sulfur <=> Biotin + Hydrogen sulfide | cytosol | 2.8.1.6 | - | -
5DOAN: 5'-deoxyadenosine nuclosidase | 5'-Deoxyadenosine + H2O => 5'-deoxyribose + Adenine | cytosol | - | SEED_fig_6666666_289267_peg_2036 | -
FCLT: Ferrochelatase | Fe2+ + Protoporphyrin => 2 H+ + Protoheme | cytosol | 4.99.1.1 | SEED_fig_6666666_289267_peg_2317 | -
SHCHF: Sirohydrochlorin ferrochelatase | Fe2+ + Sirohydrochlorin => 3 H+ + Siroheme | cytosol | 4.99.1.4 | SEED_fig_6666666_289267_peg_2391 | -
I2FE2ST: ISC [2Fe-2S] Transfer | 4 H+ + IscU with bound [2Fe-2S] cluster => [2Fe-2S] iron-sulfur cluster + IscU scaffold protein | cytosol | - | SEED_fig_6666666_289267_peg_2397 and SEED_fig_6666666_289267_peg_2398 | -
MOADSUx: MoaD sulfuration (nadh, assumed) | IscS with bound sulfur + MoaD Protein with bound AMP + NADH => AMP + IscS sulfur acceptor protein + MoaD Protein with thiocarboxylate + NAD+ | cytosol | - | SEED_fig_6666666_289267_peg_2396 and SEED_fig_6666666_289267_peg_558 | -
MPTS: Molybdopterin synthase | Cyclic pyranopterin monophosphate + Cu2+ + 2 MoaD Protein with thiocarboxylate => 5 H+ + 2 MoaD Protein with carboxylate + Molybdopterin | cytosol | - | SEED_fig_6666666_289267_peg_558 and SEED_fig_6666666_289267_peg_559 | -
MPTSS: Molybdopterin synthase sulfurylase | ATP + H+ + MoaD Protein with carboxylate => MoaD Protein with bound AMP + Diphosphate | cytosol | - | SEED_fig_6666666_289267_peg_309 | -
MPTAT: Molybdopterin adenylyltransferase | ATP + H+ + Molybdopterin => Adenylated molybdopterin + Diphosphate | cytosol | 2.7.7.75 | SEED_fig_6666666_289267_peg_556 | -
BMOCOS: Bis-molybdenum cofactor synthase | Molybdenum cofactor + Adenylated molybdopterin => AMP + Bis-molybdenum cofactor + Cu2+ | cytosol | - | SEED_fig_6666666_289267_peg_553 | -
BMOGDS1: Bis-molybdopterin guanine dinucleotide synthase (single GDP) | Bis-molybdenum cofactor + GTP + H+ => Bis-molybdopterin mono-guanine dinucleotide + Diphosphate | cytosol | - | - | -
BMOGDS2: Bis-molybdopterin guanine dinucleotide synthase | Bis-molybdopterin mono-guanine dinucleotide + GTP + H+ => Bis-molybdopterin guanine dinucleotide + Diphosphate | cytosol | - | - | -
MOCOS: Molybdenum cofactor synthase | 2 H+ + Molybdate + Adenylated molybdopterin => AMP + Cu2+ + H2O + Molybdenum cofactor | cytosol | - | SEED_fig_6666666_289267_peg_553 | -
GLUCYS: Gamma-glutamylcysteine synthetase | ATP + L-Cysteine + L-Glutamate => ADP + Gamma-L-Glutamyl-L-cysteine + H+ + Phosphate | cytosol | 6.3.2.2 | SEED_fig_6666666_289267_peg_312 | -
GTHS: Glutathione synthetase | ATP + Gamma-L-Glutamyl-L-cysteine + Glycine => ADP + Reduced glutathione + H+ + Phosphate | cytosol | 6.3.2.3 | SEED_fig_6666666_289267_peg_2508 or SEED_fig_6666666_289267_peg_712 | -
FALGTHLs: Formaldehyde glutathione ligase (spontaneous) | Formaldehyde + Reduced glutathione <=> Hydroxymethylglutathione | cytosol | 4.4.1.22 | none (spontaneous) | -
FALDH2: Formaldehyde dehydrogenase | Hydroxymethylglutathione + NAD+ <=> S-Formylglutathione + H+ + NADH | cytosol | 1.1.1, 1.1.1.284 | SEED_fig_6666666_289267_peg_1051 or SEED_fig_6666666_289267_peg_1798 | -
SFGTHi: S-Formylglutathione hydralase | S-Formylglutathione + H2O => Formate + Reduced glutathione + H+ | cytosol | 3.1.2.12 | SEED_fig_6666666_289267_peg_1052 | -
GTHOr: Glutathione oxidoreductase | Oxidized glutathione + H+ + NADPH <=> 2 Reduced glutathione + NADP+ | cytosol | 1.8.1.7 | SEED_fig_6666666_289267_peg_1724 | -
GLUTRS: Glutamyl-tRNA synthetase | ATP + L-Glutamate + TRNA (Glu) => AMP + L-Glutamyl-tRNA(Glu) + Diphosphate | cytosol | 6.1.1.24 | SEED_fig_6666666_289267_peg_2617 or SEED_fig_6666666_289267_peg_3156 | -
GLUTRR: Glutamyl-tRNA reductase | L-Glutamyl-tRNA(Glu) + H+ + NADPH => L-Glutamate 1-semialdehyde + NADP+ + TRNA (Glu) | cytosol | 1.2.1.70 | SEED_fig_6666666_289267_peg_2270 | -
G1SAT: Glutamate-1-semialdehyde aminotransferase | L-Glutamate 1-semialdehyde <=> 5-Amino-4-oxopentanoate | cytosol | 5.4.3.8 | SEED_fig_6666666_289267_peg_1451 or SEED_fig_6666666_289267_peg_2722 or SEED_fig_6666666_289267_peg_545 | -
PPBNGS: Porphobilinogen synthase | 2 5-Amino-4-oxopentanoate => H+ + 2 H2O + Porphobilinogen | cytosol | 4.2.1.24 | SEED_fig_6666666_289267_peg_939 | -
HMBS: Hydroxymethylbilane synthase | H2O + 4 Porphobilinogen => Hydroxymethylbilane + 4 Ammonium | cytosol | 4.3.1.8 | SEED_fig_6666666_289267_peg_2874 | -
UPP3S: Uroporphyrinogen-III synthase | Hydroxymethylbilane => H2O + Uroporphyrinogen III | cytosol | 4.2.1.75 | SEED_fig_6666666_289267_peg_2875 | -
UPP3MT: Uroporphyrinogen methyltransferase | 2 S-Adenosyl-L-methionine + Uroporphyrinogen III => 2 S-Adenosyl-L-homocysteine + Dihydrosirohydrochlorin + H+ | cytosol | 2.1.1.107 | SEED_fig_6666666_289267_peg_2391 or SEED_fig_6666666_289267_peg_2876 | -
SHCHD2: Sirohydrochlorin dehydrogenase (NAD) | Dihydrosirohydrochlorin + NAD+ => H+ + NADH + Sirohydrochlorin | cytosol | 1.3.1.76 | SEED_fig_6666666_289267_peg_2391 | -
UPPDC1: Uroporphyrinogen decarboxylase (uroporphyrinogen III) | 4 H+ + Uroporphyrinogen III => 4 CO2 + Coproporphyrinogen III | cytosol | 4.1.1.37 | SEED_fig_6666666_289267_peg_220 | -
CPPPGO: Coproporphyrinogen oxidase (O2 required) | Coproporphyrinogen III + 2 H+ + O2 => 2 CO2 + 2 H2O + Protoporphyrinogen IX | cytosol | 1.3.3.3 | SEED_fig_6666666_289267_peg_149 | -
PPPGO: Protoporphyrinogen oxidase (aerobic) | 1.5 O2 + Protoporphyrinogen IX => 3 H2O + Protoporphyrin | cytosol | 1.3.3.4 | SEED_fig_6666666_289267_peg_2268 or SEED_fig_6666666_289267_peg_2726 or SEED_fig_6666666_289267_peg_542 | -
CPPPGO2: Oxygen Independent coproporphyrinogen-III oxidase | 2 S-Adenosyl-L-methionine + Coproporphyrinogen III => 2 CO2 + 2 5'-Deoxyadenosine + 2 L-Methionine + Protoporphyrinogen IX | cytosol | 1.3.99.22 | SEED_fig_6666666_289267_peg_1901 or SEED_fig_6666666_289267_peg_2011 | -
OHPBAT: O-Phospho-4-hydroxy-L-threonine:2-oxoglutarate aminotransferase | L-Glutamate + 2-Oxo-3-hydroxy-4-phosphobutanoate <=> 2-Oxoglutarate + O-Phospho-4-hydroxy-L-threonine | cytosol | 2.6.1.52 | SEED_fig_6666666_289267_peg_269 | -
4HTHRS: 4-Hydroxy-L-threonine synthase | H2O + O-Phospho-4-hydroxy-L-threonine => 4-Hydroxy-L-threonine + Phosphate | cytosol | 4.2.3.1 | SEED_fig_6666666_289267_peg_184 | -
4HTHRK: 4-Hydroxy-L-threonine kinase | 4-Hydroxy-L-threonine + ATP => ADP + H+ + O-Phospho-4-hydroxy-L-threonine | cytosol | 2.7.1 | SEED_fig_6666666_289267_peg_185 | -
AMMQT8_2: S-adenosylmethione:2-demethylmenaquinone methyltransferase | 2-Demethylmenaquinone 8 + S-Adenosyl-L-methionine => S-Adenosyl-L-homocysteine + H+ + Menaquinone 8 | cytosol | - | SEED_fig_6666666_289267_peg_1428 or SEED_fig_6666666_289267_peg_2299 | -
ASPO4: L-aspartate oxidase | L-Aspartate + Menaquinone 8 => H+ + Iminoaspartate + Menaquinol 8 | cytosol | - | SEED_fig_6666666_289267_peg_2990 | -
QULNS: Quinolinate synthase | Dihydroxyacetone phosphate + Iminoaspartate => 2 H2O + Phosphate + Quinolinate | cytosol | 2.5.1.72 | SEED_fig_6666666_289267_peg_242 | -
NNDPR: Nicotinate-nucleotide diphosphorylase (carboxylating) | 2 H+ + 5-Phospho-alpha-D-ribose 1-diphosphate + Quinolinate => CO2 + Nicotinate D-ribonucleotide + Diphosphate | cytosol | 2.4.2.19 | SEED_fig_6666666_289267_peg_1893 | -
AMPMS: 4-amino-2-methyl-5-phosphomethylpyrimidine synthetase | 5-amino-1-(5-phospho-D-ribosyl)imidazole + H2O => 4-Amino-2-methyl-5-phosphomethylpyrimidine + 2 Formate + 4 H+ | cytosol | - | SEED_fig_6666666_289267_peg_894 | -
PMPK: Phosphomethylpyrimidine kinase | 4-Amino-2-methyl-5-phosphomethylpyrimidine + ATP => 2-Methyl-4-amino-5-hydroxymethylpyrimidine diphosphate + ADP | cytosol | 2.7.4.7 | - | -
2MAHMP: 2-Methyl-4-amino-5-hydroxymethylpyrimidine diphosphatase | 2-Methyl-4-amino-5-hydroxymethylpyrimidine diphosphate + H2O => 4-Amino-2-methyl-5-phosphomethylpyrimidine + H+ + Phosphate | cytosol | - | SEED_fig_6666666_289267_peg_2119 | -
AMPMS2: 4-amino-2-methyl-5-phosphomethylpyrimidine synthetase | 5-amino-1-(5-phospho-D-ribosyl)imidazole + H2O + NAD+ => 4-Amino-2-methyl-5-phosphomethylpyrimidine + 2 Formate + 3 H+ + NADH | cytosol | - | SEED_fig_6666666_289267_peg_894 | -
ASP1DC: Aspartate 1-decarboxylase | L-Aspartate + H+ => Beta-Alanine + CO2 | cytosol | 4.1.1.15 | SEED_fig_6666666_289267_peg_3362 | -
PANTS: Pantothenate synthase | Beta-Alanine + ATP + (R)-Pantoate => AMP + H+ + (R)-Pantothenate + Diphosphate | cytosol | 6.3.2.1 | SEED_fig_6666666_289267_peg_2612 | -
PNTK: Pantothenate kinase | ATP + (R)-Pantothenate => D-4'-Phosphopantothenate + ADP + H+ | cytosol | 2.7.1.33 | SEED_fig_6666666_289267_peg_2035 | -
PPNCL2: Phosphopantothenate-cysteine ligase | D-4'-Phosphopantothenate + CTP + L-Cysteine => N-((R)-4-Phosphopantothenoyl)-L-cysteine + CMP + H+ + Diphosphate | cytosol | 6.3.2.5 | SEED_fig_6666666_289267_peg_928 | -
PPCDC: Phosphopantothenoylcysteine decarboxylase | N-((R)-4-Phosphopantothenoyl)-L-cysteine + H+ => CO2 + Pantetheine 4'-phosphate | cytosol | 4.1.1.36 | SEED_fig_6666666_289267_peg_928 | -
PTPATi: Pantetheine-phosphate adenylyltransferase | ATP + H+ + Pantetheine 4'-phosphate => Dephospho-CoA + Diphosphate | cytosol | 2.7.7.3 | SEED_fig_6666666_289267_peg_922 | -
DPCOAK: Dephospho-CoA kinase | ATP + Dephospho-CoA => ADP + CoA + H+ | cytosol | 2.7.1.24 | SEED_fig_6666666_289267_peg_394 | -
ASPO3: L-aspartate oxidase | L-Aspartate + Ubiquinone-8 => H+ + Iminoaspartate + Ubiquinol-8 | cytosol | - | SEED_fig_6666666_289267_peg_2990 | -
ASPO5: L-aspartate oxidase | L-Aspartate + Fumarate => H+ + Iminoaspartate + Succinate | cytosol | 1.5.99 | SEED_fig_6666666_289267_peg_2990 | -
ASPO6: L-aspartate oxidase | L-Aspartate + O2 => H+ + Hydrogen peroxide + Iminoaspartate | cytosol | 1.4.3.16 | SEED_fig_6666666_289267_peg_2990 | -
BTS2: Biotin synthase (ala-L producing) | L-Cysteine + Dethiobiotin => L-Alanine + Biotin + 2 H+ | cytosol | - | SEED_fig_6666666_289267_peg_2203 | -
BTS4: Biotin synthase | S-Adenosyl-L-methionine + Dethiobiotin + Sulfur => Biotin + 5'-Deoxyadenosine + H+ + L-Methionine | cytosol | 2.8.1.6 | SEED_fig_6666666_289267_peg_2203 | -
CBIAT: Cobinamide adenyltransferase | ATP + Cobinamide + H+ <=> Adenosyl cobinamide + Inorganic triphosphate | cytosol | 2.5.1.17 | SEED_fig_6666666_289267_peg_2415 | -
CBLAT: Cob(I)alamin adenosyltransferase | ATP + Cob(I)alamin + H+ <=> Adenosylcobalamin + Inorganic triphosphate | cytosol | 2.5.1.17 | SEED_fig_6666666_289267_peg_2415 | -
CBIAT_DELETE: Cobinamide adenyltransferase | ATP + Cobinamide + H2O => Adenosyl cobinamide + Phosphate + Diphosphate | cytosol | - | SEED_fig_6666666_289267_peg_2415 | -
CBLAT_DELETE: Cob(I)alamin adenosyltransferase | ATP + Cob(I)alamin + H2O => Adenosylcobalamin + Phosphate + Diphosphate | cytosol | 2.5.1.17 | SEED_fig_6666666_289267_peg_2415 | -
CHRPL: Chorismate pyruvate lyase | Chorismate => 4-Hydroxybenzoate + Pyruvate | cytosol | 4.1.3.40 | SEED_fig_6666666_289267_peg_798 | -
CPMPS: Cyclic pyranopterin monophosphate synthase | GTP + H2O => Cyclic pyranopterin monophosphate + Diphosphate | cytosol | 4.1.99.18 | SEED_fig_6666666_289267_peg_554 and SEED_fig_6666666_289267_peg_557 | -
DB4PS: 3,4-Dihydroxy-2-butanone-4-phosphate synthase | D-Ribulose 5-phosphate => 3,4-dihydroxy-2-butanone 4-phosphate + Formate + H+ | cytosol | 4.1.99.12 | SEED_fig_6666666_289267_peg_714 | -
RBFSa: Riboflavin synthase | 4-(1-D-Ribitylamino)-5-aminouracil + 3,4-dihydroxy-2-butanone 4-phosphate => 6,7-Dimethyl-8-(1-D-ribityl)lumazine + 2 H2O + Phosphate | cytosol | 2.5.1.78 | SEED_fig_6666666_289267_peg_2684 | -
RBFSb: Riboflavin synthase | 2 6,7-Dimethyl-8-(1-D-ribityl)lumazine => 4-(1-D-Ribitylamino)-5-aminouracil + Riboflavin | cytosol | 2.5.1.9 | SEED_fig_6666666_289267_peg_2684 or SEED_fig_6666666_289267_peg_715 | -
FLVR: Flavin reductase | H+ + NADPH + Riboflavin => NADP+ + Reduced riboflavin | cytosol | 1.5.1.41 | SEED_fig_6666666_289267_peg_2018 or SEED_fig_6666666_289267_peg_933 or (SEED_fig_6666666_289267_peg_2017 and SEED_fig_6666666_289267_peg_2018) | -
FLVRx: Flavin reductase (NAD) | H+ + NADH + Riboflavin => NAD+ + Reduced riboflavin | cytosol | 1.5.1.41 | SEED_fig_6666666_289267_peg_933 | -
RBFK: Riboflavin kinase | ATP + Riboflavin => ADP + FMN + H+ | cytosol | 2.7.1.26 | SEED_fig_6666666_289267_peg_2433 | -
FMNAT: FMN adenylyltransferase | ATP + FMN + H+ => FAD + Diphosphate | cytosol | 2.7.7.2 | SEED_fig_6666666_289267_peg_2433 | -
FMNRx: FMN reductase | FMN + H+ + NADH => Reduced FMN + NAD+ | cytosol | 1.5.1.42 | SEED_fig_6666666_289267_peg_3293 or SEED_fig_6666666_289267_peg_933 | -
FMNRx2: FMN reductase | FMN + H+ + NADPH => Reduced FMN + NADP+ | cytosol | 1.5.1.39 | SEED_fig_6666666_289267_peg_2018 or SEED_fig_6666666_289267_peg_933 or (SEED_fig_6666666_289267_peg_2017 and SEED_fig_6666666_289267_peg_2018) | -
DHBSH_1: 2 3 dihydroxybenzoylserine hydrolase | 2,3-dihydroxybenzoylserine + H2O => 2,3-Dihydroxybenzoate + H+ + L-Serine | cytosol | - | - | -
DHBS: 2,3-dihydroxybenzoate adenylate synthase | 2,3-Dihydroxybenzoate + ATP + H+ => (2,3-Dihydroxybenzoyl)adenylate + Diphosphate | cytosol | 2.7.7.58 | - | -
ENTCS: Enterochelin synthase | 3 (2,3-Dihydroxybenzoyl)adenylate + 3 L-seryl-AMP => 6 AMP + Enterochelin + 9 H+ | cytosol | - | - | -
SERASr: (L-seryl)adenylate synthase | ATP + H+ + L-Serine <=> Diphosphate + L-seryl-AMP | cytosol | - | - | -
E4PD: Erythrose 4-phosphate dehydrogenase | D-Erythrose 4-phosphate + H2O + NAD+ <=> 4-Phospho-D-erythronate + 2 H+ + NADH | cytosol | 1.2.1.72 | SEED_fig_6666666_289267_peg_1607 or SEED_fig_6666666_289267_peg_2192 or SEED_fig_6666666_289267_peg_260 | -
PERD: Erythronate 4-phosphate (4per) dehydrogenase | 4-Phospho-D-erythronate + NAD+ <=> H+ + NADH + 2-Oxo-3-hydroxy-4-phosphobutanoate | cytosol | 1.1.1.290 | SEED_fig_6666666_289267_peg_3165 | -
FADRx: FAD reductase | FAD + H+ + NADH => FADH2 + NAD+ | cytosol | 1.5.1.45 | SEED_fig_6666666_289267_peg_933 | -
FADRx2: FAD reductase | FAD + H+ + NADPH => FADH2 + NADP+ | cytosol | 1.5.1.45 | SEED_fig_6666666_289267_peg_2018 or (SEED_fig_6666666_289267_peg_2017 and SEED_fig_6666666_289267_peg_2018) | -
FE3Ri: Fe(III) reduction | FADH2 + 2 Fe3+ => FAD + 2 Fe2+ + 2 H+ | cytosol | - | SEED_fig_6666666_289267_peg_933 | -
GDPDPK: GDP diphosphokinase | ATP + GDP => AMP + H+ + Guanosine 3',5'-bis(diphosphate) | cytosol | 2.7.6.5 | SEED_fig_6666666_289267_peg_1458 or SEED_fig_6666666_289267_peg_2976 | -
PPGPPDP: Guanosine-3',5'-bis(diphosphate) 3'-diphosphatase | H2O + Guanosine 3',5'-bis(diphosphate) => GDP + Diphosphate | cytosol | 3.1.7.2 | SEED_fig_6666666_289267_peg_1458 | -
GTHRDHpp: Glutathione hydralase (periplasmic) | Reduced glutathione + H2O => Cys-Gly + L-Glutamate | periplasm | 3.4.19, 3.4.19.13 | SEED_fig_6666666_289267_peg_808 | -
GTPCI: GTP cyclohydrolase I | GTP + H2O => 2-Amino-4-hydroxy-6-(erythro-1,2,3-trihydroxypropyl)dihydropteridine triphosphate + Formate + H+ | cytosol | 3.5.4.16 | SEED_fig_6666666_289267_peg_434 | -
DNTPPA: Dihydroneopterin triphosphate pyrophosphatase | 2-Amino-4-hydroxy-6-(erythro-1,2,3-trihydroxypropyl)dihydropteridine triphosphate + H2O => Dihydroneopterin monophosphate + H+ + Diphosphate | cytosol | 3.6.1.67 | SEED_fig_6666666_289267_peg_1958 or SEED_fig_6666666_289267_peg_2865 or SEED_fig_6666666_289267_peg_397 or SEED_fig_6666666_289267_peg_633 | -
DNMPPA: Dihydroneopterin monophosphate dephosphorylase | Dihydroneopterin monophosphate + H2O => Dihydroneopterin + Phosphate | cytosol | 3.6.1.- | SEED_fig_6666666_289267_peg_1958 or SEED_fig_6666666_289267_peg_2865 or SEED_fig_6666666_289267_peg_633 | -
DHNPA2r: Dihydroneopterin aldolase reversible | Dihydroneopterin <=> 6-hydroxymethyl dihydropterin + Glycolaldehyde | cytosol | 4.1.2.25 | SEED_fig_6666666_289267_peg_1403 | -
HPPK2: 6-hydroxymethyl-dihydropterin pyrophosphokinase | 6-hydroxymethyl dihydropterin + ATP => 6-hydroxymethyl-dihydropterin pyrophosphate + AMP + H+ | cytosol | 2.7.6.3 | SEED_fig_6666666_289267_peg_1404 or SEED_fig_6666666_289267_peg_2614 | -
GTPCII2: GTP cyclohydrolase II (25drapp) | GTP + 3 H2O => 2,5-Diamino-6-(ribosylamino)-4-(3H)-pyrimidinone 5'-phosphate + Formate + 2 H+ + Diphosphate | cytosol | 3.5.4.25 | - | -
DHPPDA2: Diaminohydroxyphosphoribosylaminopryrimidine deaminase (25drapp) | 2,5-Diamino-6-(ribosylamino)-4-(3H)-pyrimidinone 5'-phosphate + H+ + H2O => 5-Amino-6-(5'-phosphoribosylamino)uracil + Ammonium | cytosol | 3.5.4.26 | SEED_fig_6666666_289267_peg_716 | -
APRAUR: 5-amino-6-(5-phosphoribosylamino)uracil reductase | 5-Amino-6-(5'-phosphoribosylamino)uracil + H+ + NADPH => 5-Amino-6-(5'-phosphoribitylamino)uracil + NADP+ | cytosol | 1.1.1.193 | SEED_fig_6666666_289267_peg_716 | -
PMDPHT: Pyrimidine phosphatase | 5-Amino-6-(5'-phosphoribitylamino)uracil + H2O => 4-(1-D-Ribitylamino)-5-aminouracil + Phosphate | cytosol | 3.1.3.- | - | -
GTPDPK: GTP diphosphokinase | ATP + GTP => AMP + Guanosine 3'-diphosphate 5'-triphosphate + H+ | cytosol | 2.7.6.5 | SEED_fig_6666666_289267_peg_2976 | -
GDPTPDP: Guanosine 3'-diphosphate 5'-triphosphate 3'-diphosphatase | Guanosine 3'-diphosphate 5'-triphosphate + H2O => GTP + Diphosphate | cytosol | 3.1.7.2 | SEED_fig_6666666_289267_peg_1458 | -
GTPDPDP: Guanosine-5'-triphosphate,3'-diphosphate diphosphatase | Guanosine 3'-diphosphate 5'-triphosphate + H2O => H+ + Phosphate + Guanosine 3',5'-bis(diphosphate) | cytosol | 3.6.1.40 | SEED_fig_6666666_289267_peg_165 or SEED_fig_6666666_289267_peg_938 | -
HMPK1: Hydroxymethylpyrimidine kinase (ATP) | 4-Amino-5-hydroxymethyl-2-methylpyrimidine + ATP => 4-Amino-2-methyl-5-phosphomethylpyrimidine + ADP + H+ | cytosol | 2.7.1.49 | SEED_fig_6666666_289267_peg_2577 | -
LIPOCT: Lipoyl(octanoyl) transferase | H+ + Octanoyl-ACP (n-C8:0ACP) => Acyl carrier protein + Octanoate (protein bound) | cytosol | - | SEED_fig_6666666_289267_peg_986 | -
MOHMT: 3-methyl-2-oxobutanoate hydroxymethyltransferase | 3-Methyl-2-oxobutanoate + H2O + 5,10-Methylenetetrahydrofolate => 2-Dehydropantoate + 5,6,7,8-Tetrahydrofolate | cytosol | 2.1.2.11 | SEED_fig_6666666_289267_peg_2613 | -
DPR: 2-dehydropantoate 2-reductase | 2-Dehydropantoate + H+ + NADPH => NADP+ + (R)-Pantoate | cytosol | 1.1.1.169 | SEED_fig_6666666_289267_peg_1503 or SEED_fig_6666666_289267_peg_2365 | -
NADDP: NAD diphosphatase | H2O + NAD+ => AMP + 2 H+ + NMN | cytosol | 3.6.1.9 | SEED_fig_6666666_289267_peg_1947 or SEED_fig_6666666_289267_peg_2579 | -
NMNAT: Nicotinamide-nucleotide adenylyltransferase | ATP + H+ + NMN => NAD+ + Diphosphate | cytosol | 2.7.7.18 | SEED_fig_6666666_289267_peg_995 | -
NADK: NAD kinase | ATP + NAD+ => ADP + H+ + NADP+ | cytosol | 2.7.1.23 | SEED_fig_6666666_289267_peg_3181 | -
NADS1: NAD synthase (nh3) | ATP + Deamino-NAD+ + Ammonium => AMP + H+ + NAD+ + Diphosphate | cytosol | 6.3.1.5 | SEED_fig_6666666_289267_peg_3138 | -
NMNR: Nmn hydrolysis | H2O + NMN => Phosphate + N Ribosylnicotinamide C11H15N2O5 | extracellular space | 3.1.3.5 | SEED_fig_6666666_289267_peg_2017 | -
NPHS: Naphthoate synthase | O-Succinylbenzoyl-CoA => CoA + 1,4-Dihydroxy-2-naphthoate | cytosol | 4.1.3.36 | SEED_fig_6666666_289267_peg_1965 | -
PYDXK: Pyridoxal kinase | ATP + Pyridoxal => ADP + H+ + Pyridoxal 5'-phosphate | cytosol | 2.7.1.35 | - | -
RNMK: Ribosylnicotinamide kinase | ATP + N Ribosylnicotinamide C11H15N2O5 => ADP + H+ + NMN | cytosol | 2.7.1.22 | - | -
TMK: Thiamine kinase | ATP + Thiamin => ADP + H+ + Thiamin monophosphate | cytosol | 2.7.1.89 | - | -
TYRL: Tyrosine lyase | S-Adenosyl-L-methionine + NADPH + L-Tyrosine => P-Cresol + 5'-Deoxyadenosine + Dehydroglycine + H+ + L-Methionine + NADP+ | cytosol | 4.1.99.19 | SEED_fig_6666666_289267_peg_891 | -